Phosphonate and phosphinate metabolism in Thermaerobacter marianensis (strain ATCC 700841 / DSM 12885 / JCM 10246 / 7p75a)
Subsystem of Path2Models BMID000000140967, a genome-scale metabolic model of Thermaerobacter marianensis (strain ATCC 700841 / DSM 12885 / JCM 10246 / 7p75a). It holds 2 reactions and 1 gene.
The model assigns no subsystems; reactions are grouped by the KEGG pathway of their KEGG reaction, so a group may be only a fragment of its pathway. Arrows are two-way because the pipeline did not curate directions.

reaction | equation | compartment | EC | gene rule | PMID
1-carboxyvinyl carboxyphosphonate phosphorylmutase | 1-carboxylatovinyl carboxylatophosphonate(3-) <-> carboxyphosphinopyruvate | intracellular | 2.7.8.23 | MetaCyc_GHKT_2037_MONOMER | -
carboxyphosphonopyruvate carboxy-lyase | H(+) + carboxyphosphinopyruvate <-> CO(2) + 3-[hydroxy(oxido)phosphoranyl]pyruvate(2-) | intracellular | 2.7.8.23 | MetaCyc_GHKT_2037_MONOMER | -